One subsystem of AGORA2 Salmonella enterica subsp enterica serovar Agona str 39 O 03, a genome-scale metabolic model of Salmonella enterica subsp enterica serovar Agona str 39 O 03, version 2.01: 26 reactions and 46 genes.

- D-ribulose 5-phosphate(2-) ⇌ D-Arabinose 5-phosphate in the cytosol. arabinose-5-phosphate isomerase (EC 5.3.1.13), encoded by SA39_RS09115 or (SA39_RS26030 or SA39_RS08130). MetaNetX MNXR300.
- D-Altronate → 2-Dehydro-3-deoxy-D-gluconate + H2O in the cytosol. altronate hydrolase (EC 4.2.1.7), encoded by SA39_RS01735. MetaNetX MNXR686.
- 2-Dehydro-3-deoxy-D-gluconate + ATP → 2-Dehydro-3-deoxy-D-gluconate 6-phosphate + ADP + H+ in the cytosol. 2-dehydro-3-deoxygluconokinase (EC 2.7.1.178, 2.7.1.45), encoded by SA39_RS21930.
- 2-Dehydro-3-deoxy-D-gluconate + NAD+ ⇌ 2,5-Diketo-3-deoxy-D-gluconate + H+ + NADH in the cytosol. 2-deoxy-D-gluconate 3-dehydrogenase, encoded by SA39_RS08135 or WP_000602491.1.
- L-arabinose ⇌ L-Ribulose in the cytosol. L-arabinose isomerase (EC 5.3.1.4), encoded by (SA39_RS16525 or WP_000151705.1) or (SA39_RS17620 or SA39_RS10020 or SA39_RS12685 or SA39_RS10135 or WP_001170625.1). MetaNetX MNXR5440.
- 2-Deoxy-D-gluconate + NAD+ ⇌ 3-Dehydro-2-deoxy-D-gluconate + H+ + NADH in the cytosol. 2-deoxy-D-gluconate 3-dehydrogenase, encoded by SA39_RS08135 or WP_000602491.1.
- D-ribose ⇌ D-ribulose in the cytosol. D ribose aldose ketose isomerase, encoded by SA39_RS19530. MetaNetX MNXR71594.
- L-Galactono-1,4-lactone + O2 ⇌ L-ascorbate + Hydrogen peroxide + H+ in the cytosol. L-Galactono-1,4-lactone:oxygen 3-oxidoreductase, encoded by WP_000853982.1.
- D-gluconate + NAD+ ⇌ 5-Dehydro-D-gluconate + H+ + NADH in the cytosol. D-Gluconate:NAD+ 5-oxidoreductase, encoded by WP_000998688.1 or WP_000125688.1.
- gamma-D-Galactonolactone + H2O ⇌ D-Galactonate + H+ in the cytosol. D-Galactono-1,4-lactone hydroxyacylhydrolase, encoded by WP_000560527.1.
- ATP + D-Galacturonate ⇌ ADP + D-Galacturonate 1-phosphate in the cytosol. ATP:D-galacturonate 1-phosphotransferase, encoded by WP_000132082.1.
- D-glucuronate ⇌ D-Fructuronate in the cytosol. glucuronate isomerase (D-glucuronate) (EC 5.3.1.12), encoded by WP_000190182.1 or SA39_RS20320. MetaNetX MNXR2849.
- D-Mannonate + NAD+ ⇌ D-Fructuronate + H+ + NADH in the cytosol. Mannonate oxidoreductase (EC 1.1.1.57), encoded by (WP_001181241.1 or SA39_RS20325 or SA39_RS07800 or SA39_RS01920) or (WP_000437132.1 or WP_000379532.1). MetaNetX MNXR3421.
- D-Galacturonate ⇌ D-Tagaturonate in the cytosol. glucuronate isomerase (D-galacturonate) (EC 5.3.1.12), encoded by SA39_RS20320 or WP_000190182.1. MetaNetX MNXR84894.
- 3-keto-L-gulonate-6-phosphate + H+ → CO2 + L-Xylulose 5-phosphate in the cytosol. 3-keto-L-gulonate 6-phosphate decarboxylase (EC 4.1.1.85), encoded by SA39_RS11115. MetaNetX MNXR3177.
- L-Ribulose 5-phosphate ⇌ L-Xylulose 5-phosphate in the cytosol. L-ribulose-5-phosphate 3-epimerase (EC 5.1.3.22, 5.-.-.-), encoded by 1265647.3.2088_37.peg or 1265647.3.4548_38.peg. MetaNetX MNXR5347.
- H+ + (R)-lactaldehyde + NADH ⇌ (R)-propane-1,2-diol + NAD+ in the cytosol. lacaldehyde reductase (R-propane-1,2-diol forming) (EC 1.1.1.77), encoded by WP_000013562.1 or WP_000009261.1 or SA39_RS08380. MetaNetX MNXR30684.
- H+ + (R)-lactaldehyde + NADPH ⇌ (R)-propane-1,2-diol + NADP+ in the cytosol. Lacaldehyde reductase (R-propane-1,2-diol forming), NADPH (EC 1.1.1.21), encoded by SA39_RS10305. MetaNetX MNXR15079.
- D-Mannonate → 2-Dehydro-3-deoxy-D-gluconate + H2O in the cytosol. D-mannonate hydrolyase (EC 4.2.1.8), encoded by SA39_RS20330 or WP_000815487.1. MetaNetX MNXR3617.
- ATP + D-ribulose 5-phosphate(2-) ⇌ ADP + H+ + D-Ribulose 1,5-bisphosphate in the cytosol. ATP:D-ribulose-5-phosphate 1-phosphotransferase (EC 2.7.1.19), encoded by WP_001274690.1 or SA39_RS20920. MetaNetX MNXR8268.
- L-Ribulose 5-phosphate ⇌ D-xylulose 5-phosphate(2-) in the cytosol. L-ribulose-phosphate 4-epimerase (EC 5.1.3.4), no gene assigned. MetaNetX MNXR4588.
- ATP + L-xylulose ⇌ ADP + H+ + L-Xylulose 1-phosphate in the cytosol. Rhamnulokinase (EC 2.7.1.5), encoded by SA39_RS12805 or WP_000143953.1. MetaNetX MNXR73818.
- Undecaprenyl phosphate + UDP-D-galactose(2-) ⇌ alpha-D-Galactosyl-diphosphoundecaprenol + UMP in the cytosol. UDP galactose:undecaprenyl-phosphate galactose phosphotransferase, encoded by SA39_RS10145.
- UDPglucose ⇌ H2O + UDP-4-dehydro-6-deoxy-D-glucose in the cytosol. UDP-glucose 4,6-hydro-lyase (UDP-4-dehydro-6-deoxy-D-glucose-forming), encoded by WP_000815487.1 or SA39_RS20330.
- H2O + 2 NAD+ + UDPglucose ⇌ 3 H+ + 2 NADH + UDP-D-glucuronate in the cytosol. UDPglucoseNAD+ oxidoreductase (EC 1.1.1.22), encoded by WP_000704825.1 or SA39_RS10155. MetaNetX MNXR70030.
- aldehydo-D-xylose ⇌ D-xylulose in the cytosol. xylose isomerase (EC 5.3.1.5), encoded by SA39_RS12160 or WP_000790027.1. MetaNetX MNXR93714.

Subsystem: Pentose and glucuronate interconversions